Chloroalkane and chloroalkene degradation - Bacillus subtilis XF-1
KEGG pathway bsx00625
Organism: Bacillus subtilis XF-1 (Prokaryotes > Bacteria > Bacilli > Bacillus)
Genes are placed on KEGG's reference pathway by orthology. The organism may not use every step.
Class: Metabolism > Xenobiotics biodegradation and metabolism

## Reactions
Formaldehyde => Formate. Formaldehyde + NAD+ + H2O <=> Formate + NADH + H+ (R00604, EC 1.2.1.46). Catalysed by glutathione-independent formaldehyde dehydrogenase: yycR (C663_3941).
Chloroacetaldehyde => Chloroacetic acid. Chloroacetaldehyde + NAD+ + H2O <=> Chloroacetic acid + NADH + H+ (R05286, EC 1.2.1.3). Catalysed by aldehyde dehydrogenase (NAD+): ywdH (C663_3704), aldX (C663_3906), dhaS (C663_1983), aldY (C663_3799).
Chloroacetic acid => Glycolate. Chloroacetic acid + H2O <=> Glycolate + Hydrochloric acid (R05287, EC 3.8.1.2). Catalysed by 2-haloacid dehalogenase: yfnB (C663_0759).
trans-3-Chloro-2-propene-1-ol => trans-3-Chloroallyl aldehyde. trans-3-Chloro-2-propene-1-ol + NAD+ <=> trans-3-Chloroallyl aldehyde + NADH + H+ (R05233, EC 1.1.1.1). Catalysed by S-(hydroxymethyl)glutathione dehydrogenase / alcohol dehydrogenase: adhB (C663_2530).
trans-3-Chloroallyl aldehyde => trans-3-Chloroacrylic acid. trans-3-Chloroallyl aldehyde + H2O <=> trans-3-Chloroacrylic acid + 2 H+ (R05237, EC 1.2.1.3). Catalysed by aldehyde dehydrogenase (NAD+): ywdH, aldX, dhaS, aldY.
cis-3-Chloro-2-propene-1-ol => cis-3-Chloroallyl aldehyde. cis-3-Chloro-2-propene-1-ol + NAD+ <=> cis-3-Chloroallyl aldehyde + NADH + H+ (R05234, EC 1.1.1.1). Catalysed by S-(hydroxymethyl)glutathione dehydrogenase / alcohol dehydrogenase: adhB.
cis-3-Chloroallyl aldehyde => cis-3-Chloroacrylic acid. cis-3-Chloroallyl aldehyde + H2O <=> cis-3-Chloroacrylic acid + 2 H+ (R05238, EC 1.2.1.3). Catalysed by aldehyde dehydrogenase (NAD+): ywdH, aldX, dhaS, aldY.
